AGORA2 Ruminococcaceae nov ERR2230059: Valine, leucine, and isoleucine metabolism
Organism: Ruminococcaceae nov ERR2230059
19 reactions and 10 genes.

- (R)-2,3-Dihydroxy-3-methylpentanoate + Nicotinamide adenine dinucleotide phosphate ⇌ (R)-3-Hydroxy-3-methyl-2-oxopentanoate + proton + Nicotinamide adenine dinucleotide phosphate - reduced in the cytosol. (R)-2,3-Dihydroxy-3-methylpentanoate:NADP+ oxidoreductase (EC 1.1.1.86), encoded by ERR2230059.contigs.RAST.CDS.750.
- (S)-2-Aceto-2-hydroxybutanoate ⇌ (R)-3-Hydroxy-3-methyl-2-oxopentanoate in the cytosol. (S)-2-Aceto-2-hydroxybutanoate isomerase (EC 1.1.1.86, 5.4.99.3), encoded by ERR2230059.contigs.RAST.CDS.750.
- (R)-2,3-Dihydroxy-3-methylbutanoate → 3-methyl-2-oxobutanoate + Water in the cytosol. dihydroxy-acid dehydratase (2,3-dihydroxy-3-methylbutanoate) (EC 4.2.1.9), encoded by ERR2230059.contigs.RAST.CDS.2530.
- 3-Carboxy-3-hydroxy-4-methylpentanoate + Coenzyme A + proton ⇌ 3-methyl-2-oxobutanoate + Acetyl-CoA + Water in the cytosol. 3-methyl-2-oxobutanoate synthase (EC 2.3.3.13, 4.1.3.12), encoded by ERR2230059.contigs.RAST.CDS.2561.
- 2-Oxoglutarate + L-valine ⇌ 3-methyl-2-oxobutanoate + L-glutamate in the cytosol. Valine Transaminase (EC 2.6.1.42, 2.6.1.6), encoded by ERR2230059.contigs.RAST.CDS.227.
- 2-Oxoglutarate + L-isoleucine ⇌ 3-methyl-2-oxopentanoate + L-glutamate in the cytosol. Isoleucine Transaminase (EC 2.6.1.42), encoded by ERR2230059.contigs.RAST.CDS.227.
- 3-methyl-2-oxopentanoate + Coenzyme A + Nicotinamide adenine dinucleotide → 2-methylbutanoyl-CoA(4-) + Carbon dioxide + Nicotinamide adenine dinucleotide - reduced in the cytosol. 2-oxoisovalerate dehydrogenase (acylating; 3-methyl-2-oxopentanoate) (EC 1.2.1.25), no gene assigned.
- 2-Oxoglutarate + L-leucine ⇌ 4-methyl-2-oxopentanoate + L-glutamate in the cytosol. Leucine Transaminase (EC 2.6.1.42, 2.6.1.6, 2.6.1.67), encoded by ERR2230059.contigs.RAST.CDS.227.
- 4-methyl-2-oxopentanoate + Coenzyme A + Nicotinamide adenine dinucleotide ⇌ Carbon dioxide + Isovaleryl-CoA + Nicotinamide adenine dinucleotide - reduced in the cytosol. 2-oxoisovalerate dehydrogenase (acylating; 4-methyl-2-oxopentaoate) (EC 1.2.1.25), no gene assigned.
- (R)-2,3-Dihydroxy-3-methylpentanoate → 3-methyl-2-oxopentanoate + Water in the cytosol. Dihydroxy-acid dehydratase (2,3-dihydroxy-3-methylpentanoate) (EC 4.2.1.9), encoded by ERR2230059.contigs.RAST.CDS.2530.
- 3-Carboxy-2-hydroxy-4-methylpentanoate + Nicotinamide adenine dinucleotide ⇌ 3-Carboxy-4-methyl-2-oxopentanoate + proton + Nicotinamide adenine dinucleotide - reduced in the cytosol. 3-isopropylmalate dehydrogenase (EC 1.1.1.85), encoded by ERR2230059.contigs.RAST.CDS.2567.
- 3-Carboxy-2-hydroxy-4-methylpentanoate ⇌ 2-Isopropylmaleate + Water in the cytosol. 3-isopropylmalate dehydratase (EC 4.2.1.33), encoded by ERR2230059.contigs.RAST.CDS.2566 or ERR2230059.contigs.RAST.CDS.2564 or (ERR2230059.contigs.RAST.CDS.2566 and ERR2230059.contigs.RAST.CDS.2564).
- 2-Isopropylmaleate + Water ⇌ 3-Carboxy-3-hydroxy-4-methylpentanoate in the cytosol. 2-isopropylmalate hydratase (EC 4.2.1.33), encoded by ERR2230059.contigs.RAST.CDS.2566 or ERR2230059.contigs.RAST.CDS.2564 or (ERR2230059.contigs.RAST.CDS.2566 and ERR2230059.contigs.RAST.CDS.2564).
- (R)-2,3-Dihydroxy-3-methylbutanoate + Nicotinamide adenine dinucleotide phosphate ⇌ (S)-2-Acetolactate + proton + Nicotinamide adenine dinucleotide phosphate - reduced in the cytosol. ketol-acid reductoisomerase (2,3-dihydroxy-3-methylbutanoate) (EC 1.1.1.86), encoded by ERR2230059.contigs.RAST.CDS.750.
- (S)-2-Acetolactate + Thiamine diphosphate ⇌ Hydroxy ethyl Thiamin diphosphate + Pyruvate in the cytosol. 2-Acetolactate pyruvate-lyase (carboxylating) (EC 2.2.1.6), encoded by ERR2230059.contigs.RAST.CDS.749 and (ERR2230059.contigs.RAST.CDS.748 or ERR2230059.contigs.RAST.CDS.773).
- 2-Oxobutanoate + Hydroxy ethyl Thiamin diphosphate ⇌ (S)-2-Aceto-2-hydroxybutanoate + Thiamine diphosphate in the cytosol. (S)-2-Aceto-2-hydroxybutanoate pyruvate-lyase (carboxylating) (EC 2.2.1.6), encoded by ERR2230059.contigs.RAST.CDS.749 and (ERR2230059.contigs.RAST.CDS.748 or ERR2230059.contigs.RAST.CDS.773).
- proton + Pyruvate + Thiamine diphosphate → Carbon dioxide + Hydroxy ethyl Thiamin diphosphate in the cytosol. pyruvatethiamin diphosphate acetaldehydetransferase (EC 2.2.1.6), encoded by ERR2230059.contigs.RAST.CDS.749 and (ERR2230059.contigs.RAST.CDS.748 or ERR2230059.contigs.RAST.CDS.773).
- (S)-2-Acetolactate ⇌ 2-Oxo-3-hydroxyisovalerate in the cytosol. (S)-2-Acetolactate isomerase (EC 5.4.99.3, 1.1.1.86), encoded by ERR2230059.contigs.RAST.CDS.750.
- (R)-2,3-Dihydroxy-3-methylbutanoate + Nicotinamide adenine dinucleotide phosphate ⇌ 2-Oxo-3-hydroxyisovalerate + proton + Nicotinamide adenine dinucleotide phosphate - reduced in the cytosol. ketol-acid reductoisomerase (2,3-dihydroxy-3-methylbutanoate) (EC 1.1.1.86), encoded by ERR2230059.contigs.RAST.CDS.750.

Genes: ERR2230059.contigs.RAST.CDS.750, ERR2230059.contigs.RAST.CDS.2561, ERR2230059.contigs.RAST.CDS.749, ERR2230059.contigs.RAST.CDS.748, ERR2230059.contigs.RAST.CDS.773, ERR2230059.contigs.RAST.CDS.2530, ERR2230059.contigs.RAST.CDS.227, ERR2230059.contigs.RAST.CDS.2567, ERR2230059.contigs.RAST.CDS.2566, ERR2230059.contigs.RAST.CDS.2564